A KEGG organism pathway
Organism: Fusobacterium animalis 7_1 (Prokaryotes > Bacteria > Fusobacteriota > Fusobacterium)
The steps and any description are KEGG's general ones. This genome's genes are matched to them by orthology.

[Reaction sequence 1 (genes listed for only part of it)]
Step 1: Phosphoenolpyruvate + D-Erythrose 4-phosphate => 2-Dehydro-3-deoxy-D-arabino-heptonate 7-phosphate. Phosphoenolpyruvate + D-Erythrose 4-phosphate + H2O <=> 2-Dehydro-3-deoxy-D-arabino-heptonate 7-phosphate + Orthophosphate (R01826, EC 2.5.1.54). Catalysed by 3-deoxy-7-phosphoheptulonate synthase: FSDG_01621.
Step 2: 2-Dehydro-3-deoxy-D-arabino-heptonate 7-phosphate => 3-Dehydroquinate. Reaction R03083. No gene is listed for this step.
Step 3: 3-Dehydroquinate => 3-Dehydroshikimate. 3-Dehydroquinate <=> 3-Dehydroshikimate + H2O (R03084, EC 4.2.1.10). Catalysed by 3-dehydroquinate dehydratase II: FSDG_02158.
Step 4: 3-Dehydroshikimate => Shikimate. Reaction R02413. No gene is listed for this step.
Step 5: Shikimate => Shikimate 3-phosphate. ATP + Shikimate <=> ADP + Shikimate 3-phosphate (R02412, EC 2.7.1.71). Catalysed by shikimate kinase: FSDG_00939.
Step 6: Shikimate 3-phosphate => 5-O-(1-Carboxyvinyl)-3-phosphoshikimate. Phosphoenolpyruvate + Shikimate 3-phosphate <=> Orthophosphate + 5-O-(1-Carboxyvinyl)-3-phosphoshikimate (R03460, EC 2.5.1.19). Catalysed by 3-phosphoshikimate 1-carboxyvinyltransferase: FSDG_00528.
Step 7: 5-O-(1-Carboxyvinyl)-3-phosphoshikimate => Chorismate. 5-O-(1-Carboxyvinyl)-3-phosphoshikimate <=> Chorismate + Orthophosphate (R01714, EC 4.2.3.5). Catalysed by chorismate synthase: FSDG_00527.

[Reaction sequence 2 (genes listed for only part of it)]
Step 1: Glycerone phosphate <=> D-Glyceraldehyde 3-phosphate. D-Glyceraldehyde 3-phosphate <=> Glycerone phosphate (R01015, EC 5.3.1.1). Catalysed by triosephosphate isomerase (TIM): FSDG_01353.
Step 2: D-Glyceraldehyde 3-phosphate <=> 3-Phospho-D-glyceroyl phosphate. D-Glyceraldehyde 3-phosphate + Orthophosphate + NAD+ <=> 3-Phospho-D-glyceroyl phosphate + NADH + H+ (R01061, EC 1.2.1.12). Catalysed by glyceraldehyde 3-phosphate dehydrogenase (phosphorylating): FSDG_00693.
Step 3: 3-Phospho-D-glyceroyl phosphate <=> 3-Phospho-D-glycerate. ATP + 3-Phospho-D-glycerate <=> ADP + 3-Phospho-D-glyceroyl phosphate (R01512, EC 2.7.2.3). Catalysed by phosphoglycerate kinase: FSDG_00694.
Step 4: 3-Phospho-D-glycerate <=> 2-Phospho-D-glycerate. 2-Phospho-D-glycerate <=> 3-Phospho-D-glycerate (R01518, EC 5.4.2.11). Catalysed by 2,3-bisphosphoglycerate-dependent phosphoglycerate mutase: FSDG_00319.
Step 5: 2-Phospho-D-glycerate <=> Phosphoenolpyruvate. Reaction R00658. No gene is listed for this step.
Step 6: Phosphoenolpyruvate => Pyruvate. ATP + Pyruvate <=> ADP + Phosphoenolpyruvate (R00200, EC 2.7.1.40). Catalysed by pyruvate kinase: FSDG_01440.

[Reaction sequence 3 (genes listed for only part of it)]
Step 1: L-Aspartate => 4-Phospho-L-aspartate. Reaction R00480. No gene is listed for this step.
Step 2: 4-Phospho-L-aspartate => L-Aspartate 4-semialdehyde. Reaction R02291. No gene is listed for this step.
Step 3: L-Aspartate 4-semialdehyde => L-Homoserine. L-Homoserine + NAD+ <=> L-Aspartate 4-semialdehyde + NADH + H+ (R01773, EC 1.1.1.3). Catalysed by homoserine dehydrogenase: FSDG_00330. Alternatively: L-Homoserine + NADP+ <=> L-Aspartate 4-semialdehyde + NADPH + H+ (R01775, EC 1.1.1.3). Catalysed by homoserine dehydrogenase: FSDG_00330.
Step 4: L-Homoserine => O-Succinyl-L-homoserine. Reaction R01777. No gene is listed for this step.
Step 5: O-Succinyl-L-homoserine => L-Cystathionine. Reaction R03260. No gene is listed for this step.
Step 6: From the product of step 3: L-Homoserine => O-Phospho-L-homoserine. ATP + L-Homoserine <=> ADP + O-Phospho-L-homoserine (R01771, EC 2.7.1.39). Catalysed by homoserine kinase type II: FSDG_00541.
Step 7: O-Phospho-L-homoserine => L-Cystathionine. Reaction R13363. No gene is listed for this step.
Step 8: L-Cystathionine => L-Homocysteine. L-Cystathionine + H2O <=> L-Homocysteine + Ammonia + Pyruvate (R01286, EC 4.4.1.13). Catalysed by cysteine-S-conjugate beta-lyase: FSDG_00678.
Step 9: L-Homocysteine => L-Methionine. 5-Methyltetrahydrofolate + L-Homocysteine <=> Tetrahydrofolate + L-Methionine (R00946, EC 2.1.1.13). Catalysed by 5-methyltetrahydrofolate--homocysteine methyltransferase: FSDG_02060.

[Reaction sequence 4 (genes listed for only part of it)]
Step 1: D-Fructose 6-phosphate + D-Glyceraldehyde 3-phosphate <=> D-Erythrose 4-phosphate + D-Xylulose 5-phosphate (R01067, EC 2.2.1.1). Catalysed by transketolase: FSDG_00019, FSDG_00020.
Step 2: D-Erythrose 4-phosphate + D-Fructose 6-phosphate <=> Sedoheptulose 7-phosphate + D-Glyceraldehyde 3-phosphate. Reaction R08575. No gene is listed for this step.
Step 3: Sedoheptulose 7-phosphate + D-Glyceraldehyde 3-phosphate <=> D-Ribose 5-phosphate + D-Xylulose 5-phosphate (R01641, EC 2.2.1.1). Catalysed by transketolase: FSDG_00019, FSDG_00020.
Step 4: D-Xylulose 5-phosphate <=> D-Ribulose 5-phosphate. D-Ribulose 5-phosphate <=> D-Xylulose 5-phosphate (R01529, EC 5.1.3.1). Catalysed by ribulose-phosphate 3-epimerase: FSDG_00726.
Step 5: D-Ribulose 5-phosphate <=> D-Ribose 5-phosphate. D-Ribose 5-phosphate <=> D-Ribulose 5-phosphate (R01056, EC 5.3.1.6). Catalysed by ribose 5-phosphate isomerase B: FSDG_01957.

[Reaction sequence 5 (genes listed for only part of it)]
Step 1: L-Methionine => S-Adenosyl-L-methionine. Orthophosphate + Diphosphate + S-Adenosyl-L-methionine <=> ATP + L-Methionine + H2O (R00177, EC 2.5.1.6). Catalysed by S-adenosylmethionine synthetase: FSDG_00077, FSDG_01140.
Step 2: S-Adenosyl-L-methionine => S-Adenosyl-L-homocysteine. Reaction R10404. No gene is listed for this step.
Step 3: S-Adenosyl-L-homocysteine => S-Ribosyl-L-homocysteine. S-Adenosyl-L-homocysteine + H2O <=> S-Ribosyl-L-homocysteine + Adenine (R00194, EC 3.2.2.9). Catalysed by adenosylhomocysteine nucleosidase: FSDG_00448.
Step 4: S-Ribosyl-L-homocysteine => L-Homocysteine. S-Ribosyl-L-homocysteine <=> (S)-4,5-Dihydroxypentane-2,3-dione + L-Homocysteine (R01291, EC 4.4.1.21). Catalysed by S-ribosylhomocysteine lyase: FSDG_00642.
Step 5: L-Homocysteine => L-Cystathionine. Reaction R10305. No gene is listed for this step.
Step 6: L-Cystathionine => L-Cysteine. Reaction R01001. No gene is listed for this step.

[Further reactions]
- N-Succinyl-LL-2,6-diaminoheptanedioate => LL-2,6-Diaminoheptanedioate. N-Succinyl-LL-2,6-diaminoheptanedioate + H2O <=> Succinate + LL-2,6-Diaminoheptanedioate (R02734, EC 3.5.1.18). Catalysed by succinyl-diaminopimelate desuccinylase: FSDG_00038.
- L-Threonine => 2-Oxobutanoate. L-Threonine <=> 2-Oxobutanoate + Ammonia (R00996, EC 4.3.1.19). Catalysed by threonine dehydratase: FSDG_01301.
- Indoleglycerol phosphate => L-Tryptophan. L-Serine + Indoleglycerol phosphate <=> L-Tryptophan + D-Glyceraldehyde 3-phosphate + H2O (R02722, EC 4.2.1.20). Catalysed by tryptophan synthase beta chain: FSDG_01183.
- D-Fructose 6-phosphate <=> D-Fructose 1,6-bisphosphate. ATP + D-Fructose 6-phosphate <=> ADP + D-Fructose 1,6-bisphosphate (R00756, EC 2.7.1.11). Catalysed by 6-phosphofructokinase 1: FSDG_01784.
- D-Fructose 1,6-bisphosphate <=> D-Glyceraldehyde 3-phosphate. D-Fructose 1,6-bisphosphate <=> Glycerone phosphate + D-Glyceraldehyde 3-phosphate (R01068, EC 4.1.2.13). Catalysed by fructose-bisphosphate aldolase, class I: FSDG_00042.
- Chorismate <=> Prephenate (R01715, EC 5.4.99.5). Catalysed by chorismate mutase: FSDG_01732.
- Phenylpyruvate => L-Phenylalanine. L-Phenylalanine + 2-Oxoglutarate <=> Phenylpyruvate + L-Glutamate (R00694, EC 2.6.1.1). Catalysed by aspartate aminotransferase: FSDG_00613.
- 3-(4-Hydroxyphenyl)pyruvate => L-Tyrosine. L-Tyrosine + 2-Oxoglutarate <=> 3-(4-Hydroxyphenyl)pyruvate + L-Glutamate (R00734, EC 2.6.1.1). Catalysed by aspartate aminotransferase: FSDG_00613.
- O-Acetyl-L-serine + Hydrogen sulfide => L-Cysteine. O-Acetyl-L-serine + Hydrogen sulfide <=> L-Cysteine + Acetate (R00897, EC 2.5.1.47). Catalysed by cysteine synthase: FSDG_00241, FSDG_00907.
- D-Ribose 5-phosphate => 5-Phospho-alpha-D-ribose 1-diphosphate. ATP + D-Ribose 5-phosphate <=> AMP + 5-Phospho-alpha-D-ribose 1-diphosphate (R01049, EC 2.7.6.1). Catalysed by ribose-phosphate pyrophosphokinase: FSDG_01519.
- L-Histidinol phosphate => L-Histidinol. L-Histidinol phosphate + H2O <=> L-Histidinol + Orthophosphate (R03013, EC 3.1.3.15). Catalysed by histidinol-phosphatase (PHP family): FSDG_01799.
- L-Aspartate <=> Oxaloacetate. L-Aspartate + 2-Oxoglutarate <=> Oxaloacetate + L-Glutamate (R00355, EC 2.6.1.1). Catalysed by aspartate aminotransferase: FSDG_00613.
- L-Aspartate => L-Asparagine. ATP + L-Aspartate + Ammonia <=> AMP + Diphosphate + L-Asparagine (R00483, EC 6.3.1.1). Catalysed by aspartate--ammonia ligase: FSDG_00385.
- L-Glutamate => L-Glutamine. ATP + L-Glutamate + Ammonia <=> ADP + Orthophosphate + L-Glutamine (R00253, EC 6.3.1.2). Catalysed by glutamine synthetase: FSDG_00184.
- L-Threonine <=> Glycine. L-Threonine <=> Glycine + Acetaldehyde (R00751, EC 4.1.2.48). Catalysed by threonine aldolase: FSDG_00928.
- L-Serine => Pyruvate. L-Serine <=> Pyruvate + Ammonia (R00220, EC 4.3.1.17, 4.3.1.19). Catalysed by L-serine dehydratase: FSDG_00844; threonine dehydratase: FSDG_01301.
- O-Phospho-L-serine => L-Cysteine. O-Phospho-L-serine + Hydrogen sulfide <=> L-Cysteine + Orthophosphate (R07274, EC 2.5.1.47). Catalysed by cysteine synthase: FSDG_00241, FSDG_00907.

Name of this pathway: Biosynthesis of amino acids - Fusobacterium animalis 7_1
KEGG pathway fne01230
Class: Pathway map

[Modules complete in this genome]
- PRPP biosynthesis, ribose-5P => PRPP (M00005)
